filtered-Reactions.tbl (DriesClose/Validation-PaRMMoSaHN): guanosine deoxyribonucleotides de novo biosynthesis I
Organism: an organism or community that the file does not name
17 reactions and 3 genes.

1. ATP:2'-deoxy-5-hydroxymethylcytidine-5'-diphosphate phosphotransferase, EC 2.7.4.6
   ATP + 2'-Deoxy-5-hydroxymethylcytidine-5'-diphosphate ⇌ ADP + 2'-Deoxy-5-hydroxymethylcytidine-5'-triphosphate  (cytosol)
   Genes: NOEMGP_16245

2. ATP:UDP phosphotransferase, EC 2.7.4.6
   ATP + UDP ⇌ ADP + UTP  (cytosol)
   Genes: NOEMGP_16245

3. ATP:GDP phosphotransferase, EC 2.7.4.6
   ATP + GDP ⇌ ADP + GTP  (cytosol)
   Genes: NOEMGP_16245

4. ATP:nucleoside-diphosphate phosphotransferase, EC 2.7.4.6
   ATP + NDP ⇌ ADP + NTP  (cytosol)
   Genes: NOEMGP_16245

5. ATP:CDP phosphotransferase, EC 2.7.4.6
   ATP + CDP ⇌ ADP + CTP  (cytosol)
   Genes: NOEMGP_16245

6. ATP:IDP phosphotransferase, EC 2.7.4.6
   ATP + IDP ⇌ ADP + ITP  (cytosol)
   Genes: NOEMGP_16245

7. ATP:dTDP phosphotransferase, EC 2.7.4.6
   ATP + dTDP ⇌ ADP + TTP  (cytosol)
   Genes: NOEMGP_16245

8. ATP:dIDP phosphotransferase, EC 2.7.4.6
   ATP + dIDP ⇌ ADP + dITP  (cytosol)
   Genes: NOEMGP_16245

9. ATP:dADP phosphotransferase, EC 2.7.4.6
   ATP + dADP ⇌ ADP + dATP  (cytosol)
   Genes: NOEMGP_16245

10. ATP:dGDP phosphotransferase, EC 2.7.4.6
   ATP + dGDP ⇌ ADP + dGTP  (cytosol)
   Genes: NOEMGP_16245

11. ATP:dCDP phosphotransferase, EC 2.7.4.6
   ATP + dCDP ⇌ ADP + dCTP  (cytosol)
   Genes: NOEMGP_16245

12. ATP:dUDP phosphotransferase, EC 2.7.4.6
   ATP + dUDP ⇌ ADP + dUTP  (cytosol)
   Genes: NOEMGP_16245

13. 2'-Deoxyadenosine 5'-diphosphate:oxidized-thioredoxin 2'-oxidoreductase, EC 1.17.4.1
   ADP + trdrd → H2O + dADP + trdox  (cytosol)
   Genes: NOEMGP_02155 and NOEMGP_02160

14. 2'-Deoxyribonucleoside diphosphate:oxidized-thioredoxin 2'-oxidoreductase, EC 1.17.4.1
   H2O + trdox + 2'-Deoxyribonucleoside diphosphate ⇌ trdrd + Ribonucleoside diphosphate  (cytosol)
   Genes: NOEMGP_02155 and NOEMGP_02160

15. 2'-Deoxyguanosine 5'-diphosphate:oxidized-thioredoxin 2'-oxidoreductase, EC 1.17.4.1
   GDP + trdrd → H2O + dGDP + trdox  (cytosol)
   Genes: NOEMGP_02155 and NOEMGP_02160

16. 2'-Deoxyuridine 5'-diphosphate:oxidized-thioredoxin 2'-oxidoreductase, EC 1.17.4.1
   UDP + trdrd → H2O + dUDP + trdox  (cytosol)
   Genes: NOEMGP_02155 and NOEMGP_02160

17. 2'-Deoxycytidine diphosphate:oxidized-thioredoxin 2'-oxidoreductase, EC 1.17.4.1
   CDP + trdrd → H2O + dCDP + trdox  (cytosol)
   Genes: NOEMGP_02155 and NOEMGP_02160